One subsystem of Shigella_2 (cgj-tang/MAMBO_MCMC_run), a genome-scale metabolic model of Shigella boydii CDC 3083-94: 4 reactions and 7 genes.
The model file names no subsystems; reactions are grouped by the subsystem or pathway that their identifiers have in BiGG, VMH, KEGG or MetaCyc, so a group may be only a fragment of its pathway.

- ATP + D-Ribulose5-phosphate ⇌ ADP + H+ + D-Ribulose 1,5-bisphosphate in the cytosol_0. ATP:D-ribulose-5-phosphate 1-phosphotransferase (EC 2.7.1.19), encoded by fig|344609.11.peg.5387.
- Sedoheptulose 1,7-bisphosphate ⇌ Glycerone-phosphate + D-Erythrose4-phosphate in the cytosol_0. Sedoheptulose 1,7-bisphosphate D-glyceraldehyde-3-phosphate-lyase (EC 4.1.2.-, 4.1.2.13), encoded by (fig|344609.11.peg.3687) or (fig|344609.11.peg.1261).
- D-fructose-6-phosphate + Glyceraldehyde3-phosphate ⇌ D-Xylulose5-phosphate + D-Erythrose4-phosphate in the cytosol_0. D Fructose 6 phosphate D glyceraldehyde 3 phosphate glycolaldehyde transferase (EC 2.2.1.1), encoded by (fig|344609.11.peg.3127) or (fig|344609.11.peg.3706) or (fig|344609.11.peg.3125).
- H2O + Sedoheptulose 1,7-bisphosphate → Phosphate + Sedoheptulose7-phosphate in the cytosol_0. Sedoheptulose 1,7-bisphosphate 1-phosphohydrolase (EC 3.1.3.11, 3.1.3.37), encoded by fig|344609.11.peg.1332.

Subsystem: Carbon fixation in photosynthetic organisms